Cardiolipin Biosynthesis CL(18:1(9Z)/18:2(9Z,12Z)/22:0/22:0) (SMP0081650, PW082666)

Organism: Arabidopsis thaliana
Category: Metabolite Pathway / Metabolic

Summary
Cardiolipin (CL) is an important component of the inner mitochondrial membrane, and it is essential for the optimal function of numerous enzymes that are involved in mitochondrial energy metabolism (Wikipedia). Cardiolipin biosynthesis occurs mainly in the mitochondria. All membrane-localized enzymes are coloured dark green in the image. First, dihydroxyacetone phosphate (or glycerone phosphate) from glycolysis is used by the chloroplastic enzyme glycerol-3-phosphate dehydrogenase [NAD(+)] to synthesize sn-glycerol 3-phosphate. Second, the mitochondrial enzyme glycerol-3-phosphate acyltransferase esterifies an acyl-group to the sn-1 position of sn-glycerol 3-phosphate to form 1-acyl-sn-glycerol 3-phosphate (lysophosphatidic acid or LPA). Third, the enzyme 1-acyl-sn-glycerol-3-phosphate acyltransferase converts LPA into phosphatidic acid (PA or 1,2-diacyl-sn-glycerol 3-phosphate) by esterifying an acyl-group to the sn-2 position of the glycerol backbone. PA is then transferred to the inner mitochondrial membrane to continue cardiolipin synthesis. Fourth, magnesium-dependent phosphatidate cytidylyltransferase catalyzes the conversion of PA into CDP-diacylglycerol. Fifth, CDP-diacylglycerol--glycerol-3-phosphate 3-phosphatidyltransferase synthesizes phosphatidylglycerophosphate (PGP). Sixth, phosphatidylglycerophosphatase and protein-tyrosine phosphatase dephosphorylates PGP to form phosphatidylglycerol (PG). Last, cardiolipin synthase catalyzes the synthesis of cardiolipin by transferring a phosphatidyl group from a second CDP-diacylglycerol to PG. It requires a divalent metal cation cofactor.

Proteins
Cardiolipin synthase (CMP-forming), mitochondrial (CLS, Q93YW7); Phosphatidate cytidylyltransferase 1 (CDS1, O04928); 1-acyl-sn-glycerol-3-phosphate acyltransferase 3 (LPAT3, Q9SYC8); Putative dual specificity protein phosphatase DSP8 (AT2G35680, Q9ZQP1); glycerol-3-phosphate acyltransferase 1 (GPAT1, Q9SHJ5); CDP-diacylglycerol--glycerol-3-phosphate 3-phosphatidyltransferase 1, chloroplastic (PGP1, O80952); Glycerol-3-phosphate dehydrogenase [NAD(+)] 1, chloroplastic (DHAPRD, Q9SCX9)

Metabolites
CDP-DG(18:1(9Z)/18:2(9Z,12Z)); CDP-DG(22:0/22:0); CL(18:1(9Z)/18:2(9Z,12Z)/22:0/22:0); Coenzyme A; Cytidine monophosphate; Cytidine triphosphate; Dihydroxyacetone phosphate; Glycerol 3-phosphate; Hydrogen Ion; LPA(18:1(9Z)/0:0); Linoleoyl-CoA; NAD; NADH; Oleoyl-CoA; PA(18:1(9Z)/18:2(9Z,12Z)); PG(18:1(9Z)/18:2(9Z,12Z)); PGP(18:1(9Z)/18:2(9Z,12Z)); Phosphate; Pyrophosphate; Water

Reactions
1. NADH + Dihydroxyacetone phosphate + Hydrogen Ion => NAD + Glycerol 3-phosphate; catalyst: Glycerol-3-phosphate dehydrogenase [NAD(+)], chloroplastic (DHAPRD)
2. Oleoyl-CoA + Glycerol 3-phosphate => Coenzyme A + LPA(18:1(9Z)/0:0); catalyst: glycerol-3-phosphate acyltransferase 1 (GPAT1)
3. Linoleoyl-CoA + LPA(18:1(9Z)/0:0) => Coenzyme A + PA(18:1(9Z)/18:2(9Z,12Z)); catalyst: 1-acyl-sn-glycerol-3-phosphate acyltransferase 3 (LPAT3)
4. Transport: PA(18:1(9Z)/18:2(9Z,12Z)) [Mitochondrial Outer Membrane] => PA(18:1(9Z)/18:2(9Z,12Z)) [Mitochondrial Inner Membrane]
5. Cytidine triphosphate + PA(18:1(9Z)/18:2(9Z,12Z)) => CDP-DG(18:1(9Z)/18:2(9Z,12Z)) + Pyrophosphate; catalyst: Phosphatidate cytidylyltransferase 1 (CDS1); EC 2.7.7.41
6. CDP-DG(18:1(9Z)/18:2(9Z,12Z)) + Glycerol 3-phosphate => Cytidine monophosphate + PGP(18:1(9Z)/18:2(9Z,12Z)); catalyst: CDP-diacylglycerol--glycerol-3-phosphate 3-phosphatidyltransferase 1, chloroplastic (PGP1); EC 2.7.8.5
7. Water + PGP(18:1(9Z)/18:2(9Z,12Z)) => PG(18:1(9Z)/18:2(9Z,12Z)) + Phosphate; catalyst: Putative dual specificity protein phosphatase DSP8 (AT2G35680)
8. PG(18:1(9Z)/18:2(9Z,12Z)) + CDP-DG(22:0/22:0) => Cytidine monophosphate + CL(18:1(9Z)/18:2(9Z,12Z)/22:0/22:0); catalyst: Cardiolipin synthase (CMP-forming), mitochondrial (CLS)

Linked pathways
Glycolysis via Dihydroxyacetone phosphate

References
PMID 22409430, PMID 22303259, PMID 9628582, PMID 27862469, PMID 14593172, PMID 12897259, PMID 11130712, PMID 14993207, PMID 9085581, PMID 12068104, PMID 10617197